Organism: Spirosoma linguale DSM 74
Category: Metabolite Pathway / Metabolic
Propagated by homology from SMP0000906

## Description
The synthesis of amino sugars and nucleotide sugars starts with the phosphorylation of N-Acetylmuramic acid (MurNac) through its transport from the periplasmic space to the cytoplasm. Once in the cytoplasm, MurNac and water undergo a reversible reaction through a N-acetylmuramic acid 6-phosphate etherase, producing a D-lactic acid and N-Acetyl-D-Glucosamine 6-phosphate. This latter compound can also be introduced into the cytoplasm through a phosphorylating PTS permase in the inner membrane that allows for the transport of N-Acetyl-D-glucosamine from the periplasmic space. N-Acetyl-D-Glucosamine 6-phosphate can also be obtained from chitin dependent reactions. Chitin is hydrated through a bifunctional chitinase to produce chitobiose. This in turn gets hydrated by a beta-hexosaminidase to produce N-acetyl-D-glucosamine. The latter undergoes an atp dependent phosphorylation leading to the production of N-Acetyl-D-Glucosamine 6-phosphate. N-Acetyl-D-Glucosamine 6-phosphate is then be deacetylated in order to produce Glucosamine 6-phosphate through a N-acetylglucosamine-6-phosphate deacetylase. This compound can either be isomerized or deaminated into Beta-D-fructofuranose 6-phosphate through a glucosamine-fructose-6-phosphate aminotransferase and a glucosamine-6-phosphate deaminase respectively. Glucosamine 6-phosphate undergoes a reversible reaction to glucosamine 1 phosphate through a phosphoglucosamine mutase. This compound is then acetylated through a bifunctional protein glmU to produce a N-Acetyl glucosamine 1-phosphate. N-Acetyl glucosamine 1-phosphate enters the nucleotide sugar synthesis by reacting with UTP and hydrogen ion through a bifunctional protein glmU releasing pyrophosphate and a Uridine diphosphate-N-acetylglucosamine.This compound can either be isomerized into a UDP-N-acetyl-D-mannosamine or undergo a reaction with phosphoenolpyruvic acid through UDP-N-acetylglucosamine 1-carboxyvinyltransferase releasing a phosphate and a UDP-N-Acetyl-alpha-D-glucosamine-enolpyruvate. UDP-N-acetyl-D-mannosamine undergoes a NAD dependent dehydrogenation through a UDP-N-acetyl-D-mannosamine dehydrogenase, releasing NADH, a hydrogen ion and a UDP-N-Acetyl-alpha-D-mannosaminuronate, This compound is then used in the production of enterobacterial common antigens. UDP-N-Acetyl-alpha-D-glucosamine-enolpyruvate is reduced through a NADPH dependent UDP-N-acetylenolpyruvoylglucosamine reductase, releasing a NADP and a UDP-N-acetyl-alpha-D-muramate. This compound is involved in the D-glutamine and D-glutamate metabolism.

Pathway: Amino Sugar and Nucleotide Sugar Metabolism II (SMP0436937)